Pyrimidine catabolism in an organism or community that the file does not name
Subsystem of SRR9206008.asm1 (Gibbons-Lab/2021_microbiome_course_data), a genome-scale metabolic model of an organism or community that the file does not name. It holds 3 reactions and 3 genes.
The model file names no subsystems; reactions are grouped by the subsystem or pathway that their identifiers have in BiGG, VMH, KEGG or MetaCyc, so a group may be only a fragment of its pathway.

reaction | equation | compartment | EC | gene rule | PMID
DHPM2: Dihydropyrimidinase (dihydrothymine) | 5,6-Dihydrothymine + H2O -> 3-Ureidoisobutyrate + H+ | cytosol | 3.5.2.2 | k141_49_205 | -
DURAD: Dihydrouracil dehydrogenase (NADP) | 5,6-dihydrouracil + NADP+ <-> H+ + NADPH + Uracil | cytosol | 1.3.1.2 | k141_34_292 or (k141_23_98 and k141_34_292) | -
DURAD2: Dihydrothymin dehydrogenase (NADP) | 5,6-Dihydrothymine + NADP+ <-> H+ + NADPH + Thymine | cytosol | 1.3.1.2 | k141_34_292 or (k141_23_98 and k141_34_292) | -